One subsystem of CoolingWater_MM_SEED_model (rprops/Ramlibacter--CW), a genome-scale metabolic model of an organism or community that the file does not name: 11 reactions and 12 genes.
The model file names no subsystems; reactions are grouped by the subsystem or pathway that their identifiers have in BiGG, VMH, KEGG or MetaCyc, so a group may be only a fragment of its pathway.

reaction | equation | compartment | EC | gene rule | PMID
2R O phospho 3 sulfolactate sulfo lyase c1 | Phosphoenolpyruvate + Sulfite => (2R)-Phosphosulfolactate | cytosol_1 | 4.4.1.19 | Ga0182881_111513 | -
D arabino hex 3 ulose 6 phosphate isomerase c1 | D-arabino-6-Phospho-hex-3-ulose <=> D-fructose-6-phosphate | cytosol_1 | 5.3.1.27 | Ga0182881_11081 or Ga0182881_108118 | -
ATP D fructose 6 phosphate 1 phosphotransferase c1 | ATP + D-fructose-6-phosphate <=> ADP + H+ + D-fructose-1,6-bisphosphate | cytosol_1 | 2.7.1.11 | Ga0182881_10482 | -
D Fructose 1 6 bisphosphate 1 phosphohydrolase c1 | H2O + D-fructose-1,6-bisphosphate => Phosphate + D-fructose-6-phosphate | cytosol_1 | 3.1.3.11 | Ga0182881_104927 | -
D fructose 1 6 bisphosphate D glyceraldehyde 3 phosphate lyase glycerone phosphate forming c1 | D-fructose-1,6-bisphosphate <=> Glycerone-phosphate + Glyceraldehyde3-phosphate | cytosol_1 | 4.1.2.13 | Ga0182881_106642 | -
2R O phospho 3 sulfolactate sulfo lyase c2 | Phosphoenolpyruvate + Sulfite => (2R)-Phosphosulfolactate | cytosol_2 | 4.4.1.19 | Ga0182890_10936 | -
D arabino hex 3 ulose 6 phosphate isomerase c2 | D-arabino-6-Phospho-hex-3-ulose <=> D-fructose-6-phosphate | cytosol_2 | 5.3.1.27 | Ga0182890_11520 | -
ATP D fructose 6 phosphate 1 phosphotransferase c2 | ATP + D-fructose-6-phosphate <=> ADP + H+ + D-fructose-1,6-bisphosphate | cytosol_2 | 2.7.1.11 | Ga0182890_110116 | -
D Fructose 1 6 bisphosphate 1 phosphohydrolase c2 | H2O + D-fructose-1,6-bisphosphate => Phosphate + D-fructose-6-phosphate | cytosol_2 | 3.1.3.11 | Ga0182890_107284 | -
D Fructose 1 6 bisphosphate 1 phosphohydrolase c3 | H2O + D-fructose-1,6-bisphosphate => Phosphate + D-fructose-6-phosphate | cytosol_3 | 3.1.3.11 | Ga0182879_100813 | -
D fructose 1 6 bisphosphate D glyceraldehyde 3 phosphate lyase glycerone phosphate forming c3 | D-fructose-1,6-bisphosphate <=> Glycerone-phosphate + Glyceraldehyde3-phosphate | cytosol_3 | 4.1.2.13 | Ga0182879_10303 | -

Subsystem: Methane metabolism